# Microbial metabolism in diverse environments - Halorubrum xinjiangense MBLA0028
KEGG pathway hxj01120
Organism: Halorubrum xinjiangense MBLA0028
Projected from a reference pathway through KEGG orthologs, so not all of it need apply to this organism.
Only part of this genome's gene assignments is listed here.
Class: Pathway map

[Reactions]
Succinate <=> Succinyl-CoA. ATP + Succinate + CoA <=> ADP + Orthophosphate + Succinyl-CoA (R00405, EC 6.2.1.5). Catalysed by succinyl-CoA synthetase alpha subunit: sucD (ACOZ35_04625); succinyl-CoA synthetase beta subunit: sucC (ACOZ35_04620).
2-Oxoglutarate <=> Isocitrate. Isocitrate + NADP+ <=> 2-Oxoglutarate + CO2 + NADPH + H+ (R00267, EC 1.1.1.42). Catalysed by isocitrate dehydrogenase: icd (ACOZ35_09930).
Isocitrate <=> Oxalosuccinate. Isocitrate + NADP+ <=> Oxalosuccinate + NADPH + H+ (R01899, EC 1.1.1.42). Catalysed by isocitrate dehydrogenase: icd.
Oxalosuccinate <=> 2-Oxoglutarate. Oxalosuccinate <=> 2-Oxoglutarate + CO2 (R00268, EC 1.1.1.42). Catalysed by isocitrate dehydrogenase: icd.
D-Glyceraldehyde 3-phosphate <=> Glycerone phosphate (R01015, EC 5.3.1.1). Catalysed by triosephosphate isomerase (TIM): tpiA (ACOZ35_16500).
L-Serine <=> Hydroxypyruvate. L-Serine + Glyoxylate <=> Hydroxypyruvate + Glycine (R00588, EC 2.6.1.45). Catalysed by alanine-glyoxylate transaminase / serine-glyoxylate transaminase / serine-pyruvate transaminase: ACOZ35_03110.
Coenzyme M 7-mercaptoheptanoylthreonine-phosphate heterodisulfide <=> Coenzyme B + Coenzyme M. Coenzyme B + Coenzyme M + 2 Reduced ferredoxin + 2 CO2 + 2 H+ <=> Coenzyme M 7-mercaptoheptanoylthreonine-phosphate heterodisulfide + 2 Oxidized ferredoxin + 2 Formate (R11944, EC 1.8.98.6). Catalysed by formate dehydrogenase (coenzyme F420) alpha subunit: fdhF (ACOZ35_07310).
(2S)-Lactyl-2-diphospho-5'-guanosine + 7,8-Didemethyl-8-hydroxy-5-deazariboflavin <=> Coenzyme F420-0. 7,8-Didemethyl-8-hydroxy-5-deazariboflavin + (2S)-Lactyl-2-diphospho-5'-guanosine <=> Coenzyme F420-0 + GMP (R09398, EC 2.7.8.28). Catalysed by LPPG:FO 2-phospho-L-lactate transferase: cofD (ACOZ35_09935).
2-Dehydro-3-deoxy-6-phospho-D-gluconate <=> Pyruvate + D-Glyceraldehyde 3-phosphate. 2-Dehydro-3-deoxy-6-phospho-D-gluconate <=> D-Glyceraldehyde 3-phosphate + Pyruvate (R05605, EC 4.1.2.14, 4.1.2.55). Catalysed by 2-dehydro-3-deoxy-phosphogluconate/2-dehydro-3-deoxy-6-phosphogalactonate aldolase: ACOZ35_12855.
Pyruvate <=> Phosphoenolpyruvate. ATP + Pyruvate <=> ADP + Phosphoenolpyruvate (R00200, EC 2.7.1.40). Catalysed by pyruvate kinase: pyk (ACOZ35_15720).
Enolpyruvoyl-2-diphospho-5'-guanosine + 7,8-Didemethyl-8-hydroxy-5-deazariboflavin <=> Dehydro coenzyme F420-0. Enolpyruvoyl-2-diphospho-5'-guanosine + 7,8-Didemethyl-8-hydroxy-5-deazariboflavin <=> GMP + Dehydro coenzyme F420-0 (R12648, EC 2.7.8.28). Catalysed by LPPG:FO 2-phospho-L-lactate transferase: cofD.
Pyruvate <=> Acetyl-CoA. Pyruvate + CoA + NAD+ <=> Acetyl-CoA + CO2 + NADH + H+ (R00209, EC 1.2.1.104). Catalysed by dihydrolipoyl dehydrogenase: lpdA (ACOZ35_12795).
2-Oxoglutarate <=> Succinyl-CoA. 2-Oxoglutarate + CoA + NAD+ <=> Succinyl-CoA + CO2 + NADH + H+ (R08549, EC 1.2.1.105). Catalysed by dihydrolipoyl dehydrogenase: lpdA.
L-Glutamyl-tRNA(Glu) <=> (S)-4-Amino-5-oxopentanoate. L-Glutamyl-tRNA(Glu) + NADPH + H+ <=> (S)-4-Amino-5-oxopentanoate + tRNA(Glu) + NADP+ (R04109, EC 1.2.1.70). Catalysed by glutamyl-tRNA reductase: hemA (ACOZ35_02625).
Formate <=> CO2. Formate + Coenzyme F420 <=> CO2 + Reduced coenzyme F420 (R10797, EC 1.17.98.3). Catalysed by formate dehydrogenase (coenzyme F420) alpha subunit: fdhF.
UDP-glucose <=> UDP-glucuronate. UDP-glucose + H2O + 2 NAD+ <=> UDP-glucuronate + 2 NADH + 2 H+ (R00286, EC 1.1.1.22). Catalysed by UDPglucose 6-dehydrogenase: aglM (ACOZ35_02900).
O-Phospho-L-serine <=> L-Serine. O-Phospho-L-serine + H2O <=> L-Serine + Orthophosphate (R00582, EC 3.1.3.3). Catalysed by phosphoserine phosphatase: serB (ACOZ35_11555).
2,3,4,5-Tetrahydrodipicolinate <=> (2S,4S)-4-Hydroxy-2,3,4,5-tetrahydrodipicolinate. 2,3,4,5-Tetrahydrodipicolinate + NAD+ + H2O <=> (2S,4S)-4-Hydroxy-2,3,4,5-tetrahydrodipicolinate + NADH + H+ (R04198, EC 1.17.1.8). Catalysed by 4-hydroxy-tetrahydrodipicolinate reductase: dapB (ACOZ35_16375).
2,3,4,5-Tetrahydrodipicolinate <=> (2S,4S)-4-Hydroxy-2,3,4,5-tetrahydrodipicolinate. 2,3,4,5-Tetrahydrodipicolinate + NADP+ + H2O <=> (2S,4S)-4-Hydroxy-2,3,4,5-tetrahydrodipicolinate + NADPH + H+ (R04199, EC 1.17.1.8). Catalysed by 4-hydroxy-tetrahydrodipicolinate reductase: dapB.
